Pathway: Butanoate metabolism - Rhodococcus sp. D-6
KEGG pathway rhox00650
Organism: Rhodococcus sp. D-6 (Prokaryotes > Bacteria > Actinomycetota > Rhodococcus)
Projected from a reference pathway through KEGG orthologs, so not all of it need apply to this organism.
Class: Metabolism > Carbohydrate metabolism

[GABA (gamma-Aminobutyrate) shunt (module M00027, complete in this genome)]
1. L-Glutamate => 4-Aminobutanoate. L-Glutamate <=> 4-Aminobutanoate + CO2 (R00261, EC 4.1.1.15). Catalysed by glutamate decarboxylase: RBB84_10725.
2. 4-Aminobutanoate <=> Succinate semialdehyde. 4-Aminobutanoate + 2-Oxoglutarate <=> Succinate semialdehyde + L-Glutamate (R01648, EC 2.6.1.19). Catalysed by 4-aminobutyrate aminotransferase: RBB84_23670.
3. Succinate semialdehyde => Succinate. Succinate semialdehyde + NAD+ + H2O <=> Succinate + NADH + H+ (R00713, EC 1.2.1.16). Catalysed by succinate-semialdehyde dehydrogenase / glutarate-semialdehyde dehydrogenase: RBB84_00840, RBB84_07230, RBB84_17660, RBB84_21600. Alternatively: Succinate semialdehyde + NADP+ + H2O <=> Succinate + NADPH + H+ (R00714, EC 1.2.1.16, 1.2.1.79). Catalysed by succinate-semialdehyde dehydrogenase / glutarate-semialdehyde dehydrogenase: RBB84_00840, RBB84_07230, RBB84_17660, RBB84_21600.

[Ketone body biosynthesis, acetyl-CoA => acetoacetate/3-hydroxybutyrate/acetone (module M00088, partly present)]
1. Acetyl-CoA <=> Acetoacetyl-CoA. 2 Acetyl-CoA <=> CoA + Acetoacetyl-CoA (R00238, EC 2.3.1.9). Catalysed by acetyl-CoA C-acetyltransferase: RBB84_01210, RBB84_03800, RBB84_04290, RBB84_16265, RBB84_18085, RBB84_19580, RBB84_19590, RBB84_20175, RBB84_22810, RBB84_23835, RBB84_24020.
2. Acetoacetyl-CoA + Acetyl-CoA => (S)-3-Hydroxy-3-methylglutaryl-CoA. Reaction R01978. No gene is listed for this step.
3. (S)-3-Hydroxy-3-methylglutaryl-CoA => Acetoacetate + Acetyl-CoA. (S)-3-Hydroxy-3-methylglutaryl-CoA <=> Acetyl-CoA + Acetoacetate (R01360, EC 4.1.3.4). Catalysed by hydroxymethylglutaryl-CoA lyase: RBB84_03105.
4. Acetoacetate <=> (R)-3-Hydroxybutanoate. (R)-3-Hydroxybutanoate + NAD+ <=> Acetoacetate + NADH + H+ (R01361, EC 1.1.1.30). Catalysed by 3-hydroxybutyrate dehydrogenase: RBB84_22630.
5. From the product of step 3: Acetoacetate => Acetone. Reaction R01366. No gene is listed for this step.

[Further reactions]
- Acetoacetate <=> Acetoacetyl-CoA. Succinyl-CoA + Acetoacetate <=> Succinate + Acetoacetyl-CoA (R00410, EC 2.8.3.5). Catalysed by 3-oxoacid CoA-transferase subunit A: RBB84_18065, RBB84_20285; 3-oxoacid CoA-transferase subunit B: RBB84_18060, RBB84_20280.
- Acetoacetate => Acetoacetyl-CoA. ATP + Acetoacetate + CoA <=> AMP + Diphosphate + Acetoacetyl-CoA (R01357, EC 6.2.1.16). Catalysed by acetoacetyl-CoA synthetase: RBB84_12175, RBB84_12435, RBB84_13405.
- Propan-2-ol <=> Acetone. Propan-2-ol + NAD+ <=> Acetone + NADH + H+ (R10703, EC 1.1.1.-). Catalysed by alcohol dehydrogenase: RBB84_03340.
- Acetone => Methyl acetate. Acetone + NADPH + H+ + Oxygen <=> Methyl acetate + NADP+ + H2O (R10704, EC 1.14.13.226). Catalysed by acetone monooxygenase (methyl acetate-forming): RBB84_17650.
- Methyl acetate => Methanol. Methyl acetate + H2O <=> Acetate + Methanol (R10705, EC 3.1.1.114). Catalysed by methyl acetate hydrolase: RBB84_17635.
- Succinate <=> Fumarate. Quinone + Succinate <=> Hydroquinone + Fumarate (R02164, EC 1.3.5.1). Catalysed by succinate dehydrogenase flavoprotein subunit: RBB84_09470, sdhA (RBB84_12750); succinate dehydrogenase iron-sulfur subunit: RBB84_09465, RBB84_12755; succinate dehydrogenase cytochrome b subunit: sdhC (RBB84_12740); succinate dehydrogenase membrane anchor subunit: RBB84_12745.
- Pyruvate => (S)-2-Acetolactate. (S)-2-Acetolactate + CO2 <=> 2 Pyruvate (R00226, EC 2.2.1.6). Catalysed by acetolactate synthase I/II/III large subunit: RBB84_10635, RBB84_12490; acetolactate synthase I/III small subunit: ilvN (RBB84_10630).
- Pyruvate => Acetyl-CoA. 2 Reduced ferredoxin + Acetyl-CoA + CO2 + 2 H+ <=> 2 Oxidized ferredoxin + Pyruvate + CoA (R01196, EC 1.2.7.11). Catalysed by 2-oxoglutarate/2-oxoacid ferredoxin oxidoreductase subunit alpha: RBB84_16615; 2-oxoglutarate/2-oxoacid ferredoxin oxidoreductase subunit beta: RBB84_16610.
- Butanal => Butanoyl-CoA. Butanal + CoA + NAD+ <=> Butanoyl-CoA + NADH + H+ (R01172, EC 1.2.1.10). Catalysed by acetaldehyde dehydrogenase: RBB84_17300, RBB84_20260.
- Crotonoyl-CoA <=> (S)-3-Hydroxybutanoyl-CoA. (S)-3-Hydroxybutanoyl-CoA <=> Crotonoyl-CoA + H2O (R03026, EC 4.2.1.17). Catalysed by enoyl-CoA hydratase: RBB84_04030, RBB84_10835; 3-hydroxyacyl-CoA dehydrogenase / enoyl-CoA hydratase / 3-hydroxybutyryl-CoA epimerase: RBB84_22815.
- (S)-3-Hydroxybutanoyl-CoA <=> Acetoacetyl-CoA. (S)-3-Hydroxybutanoyl-CoA + NAD+ <=> Acetoacetyl-CoA + NADH + H+ (R01975, EC 1.1.1.35). Catalysed by 3-hydroxyacyl-CoA dehydrogenase / enoyl-CoA hydratase / 3-hydroxybutyryl-CoA epimerase: RBB84_22815.
- (S)-3-Hydroxybutanoyl-CoA <=> Acetoacetyl-CoA. (S)-3-Hydroxybutanoyl-CoA + NADP+ <=> Acetoacetyl-CoA + NADPH + H+ (R01976, EC 1.1.1.157). Catalysed by 3-hydroxybutyryl-CoA dehydrogenase: RBB84_11065, RBB84_14475, RBB84_16960.
- (S)-3-Hydroxybutanoyl-CoA <=> (R)-3-Hydroxybutanoyl-CoA (R03276, EC 5.1.2.3). Catalysed by 3-hydroxyacyl-CoA dehydrogenase / enoyl-CoA hydratase / 3-hydroxybutyryl-CoA epimerase: RBB84_22815.
- (R)-3-Hydroxybutanoyl-CoA <=> Poly-beta-hydroxybutyrate. n (R)-3-Hydroxybutanoyl-CoA <=> Poly-beta-hydroxybutyrate + n CoA (R04254, EC 2.3.1.304). Catalysed by poly[(R)-3-hydroxyalkanoate] polymerase subunit PhaC: RBB84_09345.
- Maleic acid <=> Fumarate (R01087, EC 5.2.1.1). Catalysed by maleate isomerase: RBB84_23690.
- 2-Hydroxyglutarate <=> 2-Hydroxyglutaryl-CoA. Acetyl-CoA + 2-Hydroxyglutarate <=> Acetate + 2-Hydroxyglutaryl-CoA (R04000, EC 2.8.3.12). Catalysed by glutaconate CoA-transferase, subunit A: RBB84_16650; glutaconate CoA-transferase, subunit B: RBB84_16655.
- Succinyl-CoA <=> Succinate. Succinyl-CoA + Acetate <=> Acetyl-CoA + Succinate (R10343, EC 2.8.3.18). Catalysed by succinyl-CoA:acetate CoA-transferase: RBB84_05055.

[Modules complete in this genome]
- GABA (gamma-Aminobutyrate) shunt (M00027)
